One subsystem of Path2Models BMID000000141045, a genome-scale metabolic model of Mesoplasma florum (strain ATCC 33453 / NBRC 100688 / NCTC 11704 / L1): 1 reaction.
The model assigns no subsystems; reactions are grouped by the KEGG pathway of their KEGG reaction, so a group may be only a fragment of its pathway. Arrows are two-way because the pipeline did not curate directions.

- H(+) + NADH(2-) + acetyl-CoA(4-) <=> CoA + acetaldehyde + NAD(+) in the intracellular. acetaldehyde:NAD+ oxidoreductase (CoA-acetylating) (EC 1.2.1.10), no gene assigned. KEGG R00228.

Subsystem: Phenylalanine metabolism